One subsystem of Peptoniphilus_6 (cgj-tang/MAMBO_MCMC_run), a genome-scale metabolic model of an organism or community that the file does not name: 6 reactions and 3 genes.
The model file names no subsystems; reactions are grouped by the subsystem or pathway that their identifiers have in BiGG, VMH, KEGG or MetaCyc, so a group may be only a fragment of its pathway.

- NADP + 5-10-Methylenetetrahydrofolate ⇌ NADPH + 5-10-Methenyltetrahydrofolate in the cytosol_0. 5,10-methylenetetrahydrofolate:NADP+ oxidoreductase (EC 1.5.1.5), encoded by (kb|g.3379.peg.334) and (kb|g.3379.peg.334).
- NH3 + 5-10-Methenyltetrahydrofolate → 2 H+ + 5-Formiminotetrahydrofolate in the cytosol_0. 5-Formiminotetrahydrofolate ammonia-lyase (cyclizing) (EC 4.3.1.4), encoded by kb|g.3379.peg.1254.
- H2O + 5-10-Methenyltetrahydrofolate ⇌ H+ + 10-Formyltetrahydrofolate in the cytosol_0. 5,10-Methenyltetrahydrofolate 5-hydrolase(decyclizing) (EC 3.5.4.9), encoded by ((kb|g.3379.peg.334) and (kb|g.3379.peg.334)) or (kb|g.3379.peg.1000).
- ATP + Formate + Tetrahydrofolate ⇌ ADP + Phosphate + 10-Formyltetrahydrofolate in the cytosol_0. Formate:tetrahydrofolate ligase (ADP-forming) (EC 6.3.4.3), encoded by kb|g.3379.peg.1000.
- 2 NADPH + 2 H+ + Folate → 2 NADP + Tetrahydrofolate in the cytosol_0. dihydrofolate reductase (EC 1.5.1.3), encoded by unknown gene.
- NADPH + H+ + 5-10-Methylenetetrahydrofolate → NADP + 5-Methyltetrahydrofolate in the cytosol_0. 5-methyltetrahydrofolate:NADP+ oxidoreductase (EC 1.5.1.20), encoded by unknown gene.

Subsystem: One carbon pool by folate